Pyruvate metabolism - Methanococcus maripaludis C6
KEGG pathway mmx00620
Organism: Methanococcus maripaludis C6 (Prokaryotes > Archaea > Methanobacteriota > Methanococcus)
Genes are placed on KEGG's reference pathway by orthology. The organism may not use every step.
Class: Metabolism > Carbohydrate metabolism

Reactions
* Pyruvate <=> Acetyl-CoA. 2 Reduced ferredoxin + Acetyl-CoA + CO2 + 2 H+ <=> 2 Oxidized ferredoxin + Pyruvate + CoA (R01196, EC 1.2.7.1, 1.2.7.11). Catalysed by pyruvate ferredoxin oxidoreductase alpha subunit: MmarC6_1169; pyruvate ferredoxin oxidoreductase beta subunit: MmarC6_1170; pyruvate ferredoxin oxidoreductase delta subunit: MmarC6_1168; pyruvate ferredoxin oxidoreductase gamma subunit: MmarC6_1167; 2-oxoglutarate/2-oxoacid ferredoxin oxidoreductase subunit alpha: MmarC6_0645, MmarC6_0946; 2-oxoglutarate/2-oxoacid ferredoxin oxidoreductase subunit beta: MmarC6_0646, MmarC6_1357.
* Enzyme N6-(dihydrolipoyl)lysine <=> Enzyme N6-(lipoyl)lysine. Enzyme N6-(dihydrolipoyl)lysine + NAD+ <=> Enzyme N6-(lipoyl)lysine + NADH + H+ (R07618, EC 1.8.1.4). Catalysed by dihydrolipoyl dehydrogenase: MmarC6_1341.
* Oxaloacetate <=> (S)-Malate. (S)-Malate + NAD+ <=> Oxaloacetate + NADH + H+ (R00342, EC 1.1.1.37). Catalysed by malate dehydrogenase: MmarC6_0244.
* Pyruvate <=> Phosphoenolpyruvate. ATP + Pyruvate + H2O <=> AMP + Phosphoenolpyruvate + Orthophosphate (R00199, EC 2.7.9.2). Catalysed by pyruvate, water dikinase: MmarC6_1573.
* Phosphoenolpyruvate => Pyruvate. ATP + Pyruvate <=> ADP + Phosphoenolpyruvate (R00200, EC 2.7.1.40). Catalysed by pyruvate kinase: MmarC6_1065.
* Acetate <=> Acetyl-CoA. ATP + Acetate + CoA <=> ADP + Acetyl-CoA + Orthophosphate (R00229, EC 6.2.1.13). Catalysed by acetate---CoA ligase (ADP-forming): MmarC6_0700.
* Acetate <=> Acetyl adenylate. ATP + Acetate <=> Diphosphate + Acetyl adenylate (R00316, EC 6.2.1.1). Catalysed by acetyl-CoA synthetase: MmarC6_0802, MmarC6_1399.
* Acetyl adenylate <=> Acetyl-CoA. Acetyl adenylate + CoA <=> AMP + Acetyl-CoA (R00236, EC 6.2.1.1). Catalysed by acetyl-CoA synthetase: MmarC6_0802, MmarC6_1399.
* Acetyl-CoA => Acetoacetyl-CoA. 2 Acetyl-CoA <=> CoA + Acetoacetyl-CoA (R00238, EC 2.3.1.9). Catalysed by acetyl-CoA C-acetyltransferase: MmarC6_1460.
* Acetyl-CoA => (R)-2-Hydroxybutane-1,2,4-tricarboxylate. Acetyl-CoA + H2O + 2-Oxoglutarate <=> (R)-2-Hydroxybutane-1,2,4-tricarboxylate + CoA (R00271, EC 2.3.3.14). Catalysed by methanogen homocitrate synthase: MmarC6_0797.
* Pyruvate => Oxaloacetate. ATP + Pyruvate + HCO3- <=> ADP + Orthophosphate + Oxaloacetate (R00344, EC 6.4.1.1). Catalysed by pyruvate carboxylase subunit A: MmarC6_0611; pyruvate carboxylase subunit B: MmarC6_0612.
* Acetyl-CoA => alpha-Isopropylmalate. alpha-Isopropylmalate + CoA <=> Acetyl-CoA + 3-Methyl-2-oxobutanoic acid + H2O (R01213, EC 2.3.3.13). Catalysed by 2-isopropylmalate synthase: MmarC6_1596.
* Phosphoenolpyruvate => Pyruvate. Nucleoside triphosphate + Pyruvate <=> NDP + Phosphoenolpyruvate (R02320, EC 2.7.1.40). Catalysed by pyruvate kinase: MmarC6_1065.
* (S)-Malate <=> Fumarate. (S)-Malate <=> Fumarate + H2O (R01082, EC 4.2.1.2). Catalysed by fumarate hydratase subunit alpha: MmarC6_0822; fumarate hydratase subunit beta: MmarC6_1122.
* (S)-Lactaldehyde => (S)-Lactate. (S)-Lactaldehyde + NAD+ + H2O <=> (S)-Lactate + NADH + H+ (R01446, EC 1.2.1.22). Catalysed by lactaldehyde dehydrogenase: MmarC6_1187.

Compounds on the reference map, across all species
Pyruvate; Acetyl-CoA; Acetate; Oxaloacetate; Succinate; Formate; Thiamin diphosphate; Phosphoenolpyruvate; Malonyl-CoA; Acetaldehyde; Fumarate; (S)-Malate; (S)-Lactate; Acetyl phosphate; (R)-Lactate; Acetoacetyl-CoA; (S)-Lactaldehyde; Ethanol; Methylglyoxal; (R)-Lactaldehyde; (R)-2-Hydroxybutane-1,2,4-tricarboxylate; (R)-2-Ethylmalate; alpha-Isopropylmalate; Acetylenedicarboxylate; (R)-S-Lactoylglutathione; 2-Hydroxyethylenedicarboxylate; 2-(alpha-Hydroxyethyl)thiamine diphosphate; Acetyl adenylate; 2-Propylmalate; Enzyme N6-(lipoyl)lysine; Enzyme N6-(dihydrolipoyl)lysine; [Dihydrolipoyllysine-residue acetyltransferase] S-acetyldihydrolipoyllysine

Modules complete in this genome
* Pyruvate oxidation, pyruvate => acetyl-CoA (M00307)

Related pathways
* Glycolysis / Gluconeogenesis; Citrate cycle (TCA cycle); Alanine, aspartate and glutamate metabolism; Glycine, serine and threonine metabolism; Valine, leucine and isoleucine biosynthesis; Lysine biosynthesis; Glyoxylate and dicarboxylate metabolism; Propanoate metabolism; Butanoate metabolism; Nicotinate and nicotinamide metabolism
